One subsystem of AGORA2 Acinetobacter baumannii 53264, a genome-scale metabolic model of Acinetobacter baumannii 53264, version 2.01: 11 reactions and 18 genes.

- Muconolactone ⇌ 5-Oxo-4,5-dihydrofuran-2-acetate in the cytosol. 2-Oxo-2,5-dihydrofuran-5-acetate delta3-delat2-isomerase (EC 5.3.3.4), encoded by B495_RS0110005. MetaNetX MNXR3657.
- 5-Oxo-4,5-dihydrofuran-2-acetate + H2O → 3-Oxoadipate + H+ in the cytosol. 3-oxoadipate enol-lactone hydrolase (EC 3.1.1.24), encoded by B495_RS0110030 or B495_RS0110215. MetaNetX MNXR4008.
- Protocatechuate + O2 → 3-Carboxy-cis,cis-muconate + 2 H+ in the cytosol. protocatechuate 3,4-dioxygenase (EC 1.13.11.3), encoded by B495_RS0110195 or B495_RS0110200. MetaNetX MNXR4119.
- 2-Carboxy-2,5-dihydro-5-oxofuran-2-acetate ⇌ 3-Carboxy-cis,cis-muconate + H+ in the cytosol. 2-Carboxy-2,5-dihydro-5-oxofuran-2-acetate lyase (decyclizing) (EC 5.5.1.2), encoded by B495_RS0110220. MetaNetX MNXR3655.
- CoA + 3-Oxoadipyl-CoA → Acetyl-CoA + Succinyl-CoA in the cytosol. 3-oxoadipyl-CoA thiolase (EC 2.3.1.174), no gene assigned.
- benzoate + H+ + NADH + O2 → cis-1,2-dihydroxycyclohexa-3,5-diene-1-carboxylate + NAD+ in the cytosol. benzoate 1,2-dioxygenase (EC 1.14.12.10), encoded by (B495_RS0109150 or B495_RS0106185) or (B495_RS0110080 or B495_RS0109155 or B495_RS0106190). MetaNetX MNXR986.
- cis-1,2-dihydroxycyclohexa-3,5-diene-1-carboxylate + NAD+ → Catechol + CO2 + H+ + NADH in the cytosol. 1,2-dihydrodihydroxybenzoate dehydrogenase (EC 1.3.1.25), encoded by B495_RS0106175. MetaNetX MNXR989.
- Catechol + O2 → cis,cis-Muconate + H+ in the cytosol. catechol 1,2-dioxygenase (EC 1.13.11.1), encoded by B495_RS0110010. MetaNetX MNXR1048.
- cis,cis-Muconate + H+ ⇌ mucolactone in the cytosol. muconate cycloisomerase (EC 5.5.1.1), encoded by B495_RS0113395 or B495_RS0110000. MetaNetX MNXR3656.
- benzoate + H+ + NADPH + O2 → cis-1,2-dihydroxycyclohexa-3,5-diene-1-carboxylate + NADP+ in the cytosol. Benzoate 1,2-dioxygenase, NADP (EC 1.14.12.10), encoded by (B495_RS0109150 or B495_RS0106185) or (B495_RS0109155 or B495_RS0106190 or B495_RS0110080). MetaNetX MNXR16233.
- 2-Carboxy-2,5-dihydro-5-oxofuran-2-acetate + H+ → 5-Oxo-4,5-dihydrofuran-2-acetate + CO2 in the cytosol. 4-carboxymuconolactone decarboxylase (EC 4.1.1.44), encoded by B495_RS0107040 or B495_RS0110205 or B495_RS0112475. MetaNetX MNXR228.

Subsystem: Benzoate degradation